A KEGG organism pathway
Organism: Enterobacter kobei DSM 13645 (Prokaryotes > Bacteria > Enterobacteria > Enterobacter)
The steps and any description are KEGG's general ones. This genome's genes are matched to them by orthology.
Only part of this genome's gene assignments is listed here.

Reaction sequence 1
1. L-Glutamate => N-Acetyl-L-glutamate. Acetyl-CoA + L-Glutamate <=> CoA + N-Acetyl-L-glutamate (R00259, EC 2.3.1.1). Catalysed by amino-acid N-acetyltransferase: BFV64_18735.
2. N-Acetyl-L-glutamate => N-Acetyl-L-glutamate 5-phosphate. ATP + N-Acetyl-L-glutamate <=> ADP + N-Acetyl-L-glutamate 5-phosphate (R02649, EC 2.7.2.8). Catalysed by acetylglutamate kinase: BFV64_22880.
3. N-Acetyl-L-glutamate 5-phosphate => N-Acetyl-L-glutamate 5-semialdehyde. N-Acetyl-L-glutamate 5-semialdehyde + Orthophosphate + NADP+ <=> N-Acetyl-L-glutamate 5-phosphate + NADPH + H+ (R03443, EC 1.2.1.38). Catalysed by N-acetyl-gamma-glutamyl-phosphate reductase: BFV64_22885.
4. N-Acetyl-L-glutamate 5-semialdehyde => N-Acetylornithine. N-Acetylornithine + 2-Oxoglutarate <=> N-Acetyl-L-glutamate 5-semialdehyde + L-Glutamate (R02283, EC 2.6.1.11). Catalysed by acetylornithine/N-succinyldiaminopimelate aminotransferase: BFV64_21795.
5. N-Acetylornithine => L-Ornithine. N-Acetylornithine + H2O <=> Acetate + L-Ornithine (R00669, EC 3.5.1.16). Catalysed by acetylornithine deacetylase: BFV64_22890.

Reaction sequence 2
1. Carbamoyl phosphate + L-Ornithine => L-Citrulline. Carbamoyl phosphate + L-Ornithine <=> Orthophosphate + L-Citrulline (R01398, EC 2.1.3.3). Catalysed by ornithine carbamoyltransferase: BFV64_02230, BFV64_02275.
2. L-Citrulline + L-Aspartate => N-(L-Arginino)succinate. ATP + L-Citrulline + L-Aspartate <=> AMP + Diphosphate + N-(L-Arginino)succinate (R01954, EC 6.3.4.5). Catalysed by argininosuccinate synthase: BFV64_20760.
3. N-(L-Arginino)succinate => L-Arginine + Fumarate. N-(L-Arginino)succinate <=> Fumarate + L-Arginine (R01086, EC 4.3.2.1). Catalysed by argininosuccinate lyase: BFV64_22875.

Reaction sequence 3 (genes listed for only part of it)
1. Ammonia => L-Glutamine. ATP + L-Glutamate + Ammonia <=> ADP + Orthophosphate + L-Glutamine (R00253, EC 6.3.1.2). Catalysed by glutamine synthetase: BFV64_23285.
2. L-Glutamine => Carbamoyl phosphate. 2 ATP + L-Glutamine + HCO3- + H2O <=> 2 ADP + Orthophosphate + L-Glutamate + Carbamoyl phosphate (R00575, EC 6.3.5.5). Catalysed by carbamoyl-phosphate synthase large subunit: BFV64_03150; carbamoyl-phosphate synthase small subunit: BFV64_03145.
3. Carbamoyl phosphate => L-Citrulline. Reaction R01398 (BFV64_02230, BFV64_02275), as in step 1 of reaction sequence 2.
4. L-Citrulline => N-(L-Arginino)succinate. Reaction R01954 (BFV64_20760), as in step 2 of reaction sequence 2.
5. N-(L-Arginino)succinate => L-Arginine. Reaction R01086 (BFV64_22875), as in step 3 of reaction sequence 2.
6. L-Arginine => CO2 + Ammonia. Reaction R13308.

Further reactions
- N-Acetyl-L-citrulline => L-Citrulline. N-Acetyl-L-citrulline + H2O <=> Acetate + L-Citrulline (R09107, EC 3.5.1.16). Catalysed by acetylornithine deacetylase: BFV64_22890.
- Ammonia <=> Carbamoyl phosphate. ATP + Ammonia + HCO3- <=> ADP + Carbamoyl phosphate + H2O (R00150, EC 2.7.2.2). Catalysed by carbamate kinase: BFV64_02235, BFV64_18015.
- L-Glutamate <=> Ammonia. L-Glutamate + NADP+ + H2O <=> 2-Oxoglutarate + Ammonia + NADPH + H+ (R00248, EC 1.4.1.4). Catalysed by glutamate dehydrogenase (NADP+): BFV64_09050.
- L-Arginine <=> L-Citrulline. L-Arginine + H2O <=> L-Citrulline + Ammonia (R00552, EC 3.5.3.6). Catalysed by arginine deiminase: BFV64_02240.
- L-Glutamine => Ammonia. L-Glutamine + H2O <=> L-Glutamate + Ammonia (R00256, EC 3.5.1.2, 6.3.5.5). Catalysed by glutaminase: BFV64_11410; carbamoyl-phosphate synthase large subunit: BFV64_03150; carbamoyl-phosphate synthase small subunit: BFV64_03145.
- Urea => Ammonia + HCO3-. Urea + 2 H2O <=> HCO3- + 2 Ammonia (R13420, EC 3.5.1.5). Catalysed by urease subunit alpha: BFV64_19795; urease subunit beta: BFV64_19790; urease subunit gamma: BFV64_19785.
- 2-Oxoglutarate => L-Glutamate. L-Alanine + 2-Oxoglutarate <=> Pyruvate + L-Glutamate (R00258, EC 2.6.1.2). Catalysed by alanine-synthesizing transaminase: BFV64_15700.
- 2-Oxoglutarate => L-Glutamate. L-Aspartate + 2-Oxoglutarate <=> Oxaloacetate + L-Glutamate (R00355, EC 2.6.1.1). Catalysed by aspartate aminotransferase: BFV64_07420.

Name of this pathway: Arginine biosynthesis - Enterobacter kobei DSM 13645
KEGG pathway ekb00220
Class: Metabolism > Amino acid metabolism

Modules complete in this genome
- Ornithine biosynthesis, glutamate => ornithine (M00028)
- Arginine biosynthesis, ornithine => arginine (M00844)
